Pathway: Carbon fixation pathways in prokaryotes - Helicobacter pylori SouthAfrica7
KEGG pathway hes00720
Organism: Helicobacter pylori SouthAfrica7 (Prokaryotes > Bacteria > Campylobacterota > Helicobacter)
Derived from the reference map by orthology, which does not show that the pathway is active here.
Class: Metabolism > Energy metabolism

Carbon fixation is an important pathway for autotrophs living in various environments. Plants and cyanobacteria fix CO2 as organic compounds using solar energy mainly by the reductive pentose phosphate cycle (also called Calvin cycle, Calvin-Benson cycle, or Calvin-Benson-Bassham cycle). There are, at least, five additional carbon fixation pathways known to exist in autotrophic bacteria and archaea, which differ in reducing compounds, energy source, and oxygen sensitivity of enzymes. (i) The reductive citric acid cycle (Arnon-Buchanan cycle) is found in microaerophiles and anaerobes, such as green sulfur bacteria. In one complete turn of this cycle, four molecules of CO2 are fixed by the enzymes that are sensitive to oxygen, resulting in the production of one molecule of oxaloacetate, which is itself an intermediate of the cycle. (ii) The reductive acetyl-CoA pathway (Wood-Ljungdahl pathway) is found in strictly anaerobic bacteria and archaea (Proteobacteria, Planctomycetes, Spirochaetes, and Euryarchaeota), some of which are methane-forming. A bifunctional enzyme, carbon monoxide dehydrogenase/acetyl-CoA synthase, catalyzes the reactions from CO2 to CO and from CO2 to a methyl group, and then to generate acetyl-CoA. (iii) The 3-hydroxypropionate bicycle is found in some green non-sulphur bacteria of the family Chloroflexaceae. In one complete turn of this bicycle, three molecules of bicarbonate are converted into one molecule of pyruvate. In addition, this bicycle provides the secondary benefit of useful intermediates for biosynthesis: acetyl-CoA, glyoxylate, and succinyl-CoA. (iv) The hydroxypropionate-hydroxybutyrate cycle is found in aerobic Crenarchaeota, Acidianus, Metallosphaera, and Sulfolobales. Some of the intermediates and the carboxylation reactions are the same as in the 3-hydroxypropionate bicycle. One complete turn of this cycle generates two molecules of acetyl-CoA, one of which is reutilized in the the cycle and the other is removed for cell material biosynthesis. (v) The dicarboxylate-hydroxybutyrate cycle was named after its intermediates: succinate (a kind of dicarboxylate) and hydroxybutyrate. This cycle has been found only in Ignicoccus hospitals, a strictly anaerobic hyperthermophilic archaea. Recent genome study suggests that this cycle may exist in Desulfurococcales (to which Ignicoccus belongs) and Thermoproteales (a taxon close to the origin of archaea). The first half of the cycle, from acetyl-CoA to succinate-CoA, corresponds to the reductive citric acid cycle and the latter half of the cycle, from succinate-CoA to two molecules of acetyl-CoA, corresponds to the hydroxypropionate-hydroxybutyrate cycle.

Phosphate acetyltransferase-acetate kinase pathway, acetyl-CoA => acetate (module M00579, complete in this genome)
Step 1: Acetyl-CoA <=> Acetyl phosphate. Acetyl-CoA + Orthophosphate <=> CoA + Acetyl phosphate (R00230, EC 2.3.1.8). Catalysed by phosphate acetyltransferase: HPSA_04390.
Step 2: Acetyl phosphate <=> Acetate. ATP + Acetate <=> ADP + Acetyl phosphate (R00315, EC 2.7.2.1). Catalysed by acetate kinase: HPSA_04385.

Further reactions
Acetyl-CoA => Malonyl-CoA. ATP + Acetyl-CoA + HCO3- <=> ADP + Orthophosphate + Malonyl-CoA (R00742, EC 6.4.1.2). Catalysed by acetyl-CoA carboxylase, biotin carboxylase subunit: HPSA_05255; acetyl-CoA carboxylase carboxyl transferase subunit alpha: HPSA_02575; acetyl-CoA carboxylase carboxyl transferase subunit beta: HPSA_04770; acetyl-CoA carboxylase biotin carboxyl carrier protein: HPSA_05250.
Succinate <=> Fumarate. Quinone + Succinate <=> Hydroquinone + Fumarate (R02164, EC 1.3.5.1). Catalysed by succinate dehydrogenase flavoprotein subunit: HPSA_00965; succinate dehydrogenase iron-sulfur subunit: frdB (HPSA_00960); succinate dehydrogenase subunit C: HPSA_00970.
Fumarate <=> (S)-Malate. (S)-Malate <=> Fumarate + H2O (R01082, EC 4.2.1.2). Catalysed by fumarate hydratase, class II: fumC (HPSA_06520).
Acetoacetyl-CoA => Acetyl-CoA. 2 Acetyl-CoA <=> CoA + Acetoacetyl-CoA (R00238, EC 2.3.1.9). Catalysed by acetyl-CoA C-acetyltransferase: HPSA_03270.
Acetyl-CoA => Pyruvate. 2 Reduced ferredoxin + Acetyl-CoA + CO2 + 2 H+ <=> 2 Oxidized ferredoxin + Pyruvate + CoA (R01196, EC 1.2.7.1, 1.2.7.11). Catalysed by pyruvate ferredoxin oxidoreductase alpha subunit: porA (HPSA_05400); pyruvate ferredoxin oxidoreductase beta subunit: HPSA_05405; pyruvate ferredoxin oxidoreductase delta subunit: porD (HPSA_05395); 2-oxoglutarate/2-oxoacid ferredoxin oxidoreductase subunit alpha: oorA (HPSA_02740); 2-oxoglutarate/2-oxoacid ferredoxin oxidoreductase subunit beta: oorB (HPSA_02745).
Acetyl-CoA => Pyruvate. Pyruvate + CoA + Oxidized flavodoxin <=> Acetyl-CoA + CO2 + Reduced flavodoxin (R10866, EC 1.2.8.1). Catalysed by pyruvate synthase (flavodoxin) subunit D: porD.
Pyruvate => Phosphoenolpyruvate. ATP + Pyruvate + H2O <=> AMP + Phosphoenolpyruvate + Orthophosphate (R00199, EC 2.7.9.2). Catalysed by pyruvate, water dikinase: HPSA_00610.
Succinyl-CoA => 2-Oxoglutarate. 2 Reduced ferredoxin + Succinyl-CoA + CO2 + 2 H+ <=> 2 Oxidized ferredoxin + 2-Oxoglutarate + CoA (R01197, EC 1.2.7.11, 1.2.7.3). Catalysed by 2-oxoglutarate/2-oxoacid ferredoxin oxidoreductase subunit alpha: oorA; 2-oxoglutarate/2-oxoacid ferredoxin oxidoreductase subunit beta: oorB; 2-oxoglutarate ferredoxin oxidoreductase subunit delta: oorD (HPSA_02735); 2-oxoglutarate ferredoxin oxidoreductase subunit gamma: oorC (HPSA_02750).
2-Oxoglutarate => Isocitrate. Isocitrate + NADP+ <=> 2-Oxoglutarate + CO2 + NADPH + H+ (R00267, EC 1.1.1.42). Catalysed by isocitrate dehydrogenase: HPSA_00125.
Isocitrate => cis-Aconitate. Isocitrate <=> cis-Aconitate + H2O (R01900, EC 4.2.1.3). Catalysed by aconitate hydratase 2 / 2-methylisocitrate dehydratase: HPSA_03745.
cis-Aconitate => Citrate. Citrate <=> cis-Aconitate + H2O (R01325, EC 4.2.1.3). Catalysed by aconitate hydratase 2 / 2-methylisocitrate dehydratase: HPSA_03745.
10-Formyltetrahydrofolate => 5,10-Methenyltetrahydrofolate. 5,10-Methenyltetrahydrofolate + H2O <=> 10-Formyltetrahydrofolate + H+ (R01655, EC 3.5.4.9). Catalysed by methylenetetrahydrofolate dehydrogenase (NADP+) / methenyltetrahydrofolate cyclohydrolase: HPSA_02670.
5,10-Methenyltetrahydrofolate => 5,10-Methylenetetrahydrofolate. 5,10-Methylenetetrahydrofolate + NADP+ <=> 5,10-Methenyltetrahydrofolate + NADPH (R01220, EC 1.5.1.5). Catalysed by methylenetetrahydrofolate dehydrogenase (NADP+) / methenyltetrahydrofolate cyclohydrolase: HPSA_02670.

Modules complete in this genome
Phosphate acetyltransferase-acetate kinase pathway, acetyl-CoA => acetate (M00579)
